3-hydroxypropanoate cycle in Phaeodactylum tricornutum
Subsystem of 16bestgem Phaeodactylum tricornutum, a genome-scale metabolic model of Phaeodactylum tricornutum. It holds 6 reactions and 35 genes.

- (R)-methylmalonyl-CoA ⇌ succinyl-CoA in the cytosol. methylmalonyl-coa mutase, encoded by (PHATRDRAFT_51830) or (PHATRDRAFT_52561) or (PHATRDRAFT_11490) or (PHATRDRAFT_468) or (PHATR_51597) or (PHATRDRAFT_981) or (PHATR_13243) or (PHATRDRAFT_51412) or (PHATR_18622).
- ATP + propanoyl-CoA + hydrogencarbonate ⇌ H+ + (S)-methylmalonyl-CoA + phosphate + ADP in the cytosol. Propanoyl-CoA:carbon-dioxide ligase (ADP-forming), encoded by (PHATRDRAFT_45886 and PHATRDRAFT_bd976) or (PHATRDRAFT_51245) or (PHATRDRAFT_47526) or (PHATR_43900) or (PHATRDRAFT_16540) or (PHATRDRAFT_19329) or (PHATRDRAFT_46516) or (PHATR_843 and PHATRDRAFT_51245).
- 3-oxopropanoate + NADPH + H+ → 3-hydroxypropanoate + NADP+ in the cytosol. 3-hydroxypropionate dehydrogenase (NADP+), encoded by PHATRDRAFT_5780 and PHATRDRAFT_38394.
- hydrogencarbonate + H+ ⇌ CO2 + H2O in the cytosol. Carbonic acid hydro-lyase, encoded by (PHATRDRAFT_42406 and PHATRDRAFT_45443) or (PHATRDRAFT_55029) or (PHATRDRAFT_35304) or (PHATRDRAFT_35370) or (PHATRDRAFT_44526 and PHATRDRAFT_54251) or (PHATRDRAFT_47887) or (PHATR_36906).
- hydrogencarbonate + a [biotin carboxyl-carrier-protein dimer]-N6-biotinyl-L-lysine + ATP → phosphate + a [carboxyl-carrier protein dimer]-N6-carboxybiotinyl-L-lysine + ADP + H+ in the cytosol. acetyl-coa carboxylase, encoded by (PHATRDRAFT_8763 and PHATRDRAFT_12267) or (PHATRDRAFT_54926 and PHATRDRAFT_55209) or (PHATR_843) or (PHATRDRAFT_51245) or (PHATRDRAFT_55209) or (PHATRDRAFT_54926) or (PHATRDRAFT_49339 and PHATRDRAFT_30519).
- acetyl-CoA + a [carboxyl-carrier protein dimer]-N6-carboxybiotinyl-L-lysine → malonyl-CoA + a [biotin carboxyl-carrier-protein dimer]-N6-biotinyl-L-lysine in the cytosol. biotin carboxylase, encoded by (PHATRDRAFT_45886 and PHATRDRAFT_bd976) or (PHATRDRAFT_54926) or (PHATRDRAFT_47526) or (PHATRDRAFT_8763 and PHATRDRAFT_12267) or (PHATRDRAFT_55209) or (PHATRDRAFT_19329) or (PHATRDRAFT_46516) or (PHATR_43900) or (PHATRDRAFT_16540) or (PHATRDRAFT_54926 and PHATRDRAFT_55209).

Genes: PHATRDRAFT_8763, PHATRDRAFT_12267, PHATRDRAFT_54926, PHATRDRAFT_55209, PHATR_843, PHATRDRAFT_51245, PHATRDRAFT_49339, PHATRDRAFT_30519, PHATRDRAFT_51830, PHATRDRAFT_52561, PHATRDRAFT_11490, PHATRDRAFT_468, PHATR_51597, PHATRDRAFT_981, PHATR_13243, PHATRDRAFT_51412, PHATR_18622, PHATRDRAFT_45886, PHATRDRAFT_bd976, PHATRDRAFT_47526, PHATR_43900, PHATRDRAFT_16540, PHATRDRAFT_19329, PHATRDRAFT_46516, PHATRDRAFT_5780, PHATRDRAFT_38394, PHATRDRAFT_42406, PHATRDRAFT_45443, PHATRDRAFT_55029, PHATRDRAFT_35304, PHATRDRAFT_35370, PHATRDRAFT_44526, PHATRDRAFT_54251, PHATRDRAFT_47887, PHATR_36906